# Cardiolipin Biosynthesis CL(12:0/i-15:0/22:0/23:0) (SMP0620918)

Organism: Rattus norvegicus
Category: Metabolite Pathway / Metabolic
Propagated by homology from SMP0193991

## Description
Cardiolipin (CL) is an important component of the inner mitochondrial membrane where it constitutes about 20% of the total lipid composition. It is essential for the optimal function of numerous enzymes that are involved in mitochondrial energy metabolism (Wikipedia). Cardiolipin biosynthesis occurs mainly in the mitochondria, but there also exists an alternative synthesis route for CDP-diacylglycerol that takes place in the endoplasmic reticulum. This second route may supplement this pathway. All membrane-localized enzymes are coloured dark green in the image. First, dihydroxyacetone phosphate (or glycerone phosphate) from glycolysis is used by the cytosolic enzyme glycerol-3-phosphate dehydrogenase [NAD(+)] to synthesize sn-glycerol 3-phosphate. Second, the mitochondrial outer membrane enzyme glycerol-3-phosphate acyltransferase esterifies an acyl-group to the sn-1 position of sn-glycerol 3-phosphate to form 1-acyl-sn-glycerol 3-phosphate (lysophosphatidic acid or LPA). Third, the enzyme 1-acyl-sn-glycerol-3-phosphate acyltransferase converts LPA into phosphatidic acid (PA or 1,2-diacyl-sn-glycerol 3-phosphate) by esterifying an acyl-group to the sn-2 position of the glycerol backbone. PA is then transferred to the inner mitochondrial membrane to continue cardiolipin synthesis. Fourth, magnesium-dependent phosphatidate cytidylyltransferase catalyzes the conversion of PA into CDP-diacylglycerol. Fifth, CDP-diacylglycerol--glycerol-3-phosphate 3-phosphatidyltransferase synthesizes phosphatidylglycerophosphate (PGP). Sixth, phosphatidylglycerophosphatase and protein-tyrosine phosphatase dephosphorylates PGP to form phosphatidylglycerol (PG). Last, cardiolipin synthase catalyzes the synthesis of cardiolipin by transferring a phosphatidyl group from a second CDP-diacylglycerol to PG. It requires a divalent metal cation cofactor.

## References
PMID 15057822, PMID 22673903, PMID 15489334, PMID 15632090